One subsystem of Lactobacillus brevis strain SF15B (Tjmoutinho/Lactobacillus), a genome-scale metabolic model of Levilactobacillus brevis: 49 reactions and 36 genes.
The model file names no subsystems; reactions are grouped by the subsystem or pathway that their identifiers have in BiGG, VMH, KEGG or MetaCyc, so a group may be only a fragment of its pathway.

reaction | equation | compartment | EC | gene rule | PMID
ATP:CMP phosphotransferase | ATP + CMP + H+ <=> ADP + CDP | cytosol | 2.7.4.14, 2.7.4.25 | 1580_._168_._peg_._1917 | -
2'-Deoxycytidine diphosphate:oxidized-thioredoxin 2'-oxidoreductase | CDP + trdrd => H2O + dCDP + trdox | cytosol | 1.17.4.1 | 1580_._168_._peg_._1768 and 1580_._168_._peg_._1769 and 1580_._168_._peg_._460 | -
ATP:dCDP phosphotransferase | ATP + dCDP <=> ADP + dCTP | cytosol | 2.7.4.6 | 1580_._168_._peg_._2106 | -
dCTP aminohydrolase (dUMP-forming) | 2 H2O + dCTP <=> PPi + NH3 + H+ + dUMP | cytosol | 3.5.4.30 | 1580_._168_._peg_._2454 | -
ATP:deoxyuridine 5'-phosphotransferase | ATP + Deoxyuridine <=> ADP + H+ + dUMP | cytosol | 2.7.1.21 | 1580_._168_._peg_._1871 | -
ATP:dUMP phosphotransferase | ATP + H+ + dUMP <=> ADP + dUDP | cytosol | 2.7.4.4, 2.7.4.9 | 1580_._168_._peg_._1050 | -
ATP:dUDP phosphotransferase | ATP + dUDP <=> ADP + dUTP | cytosol | 2.7.4.6 | 1580_._168_._peg_._2106 | -
dUTP nucleotidohydrolase | H2O + dUTP => PPi + 2 H+ + dUMP | cytosol | 3.6.1.19, 3.6.1.23 | 1580_._168_._peg_._1725 | -
2'-Deoxyuridine 5'-monophosphate phosphohydrolase | H2O + dUMP => Phosphate + Deoxyuridine | cytosol | 3.1.3.5 | 1580_._168_._peg_._2411 | -
deoxyuridine:orthophosphate 2-deoxy-D-ribosyltransferase | Phosphate + Deoxyuridine <=> Uracil + deoxyribose-1-phosphate | cytosol | 2.4.2.1, 2.4.2.23, 2.4.2.3 | 1580_._168_._peg_._378 or 1580_._168_._peg_._376 | -
uracil hydro-lyase (adding D-ribose 5-phosphate;pseudouridine-5'-phosphate-forming) | Uracil + ribose-5-phosphate => H2O + Pseudouridine 5'-phosphate | cytosol | 3.2.-.-, 4.2.1.70 | (1580_._168_._peg_._1985 or 1580_._168_._peg_._2353) and 1580_._168_._peg_._2266 | -
UMP:diphosphate phospho-alpha-D-ribosyltransferase | Uracil + PRPP => PPi + H+ + UMP | cytosol | 2.4.2.9 | 1580_._168_._peg_._1876 and 1580_._168_._peg_._2265 | -
Uridine 5'-monophosphate phosphohydrolase | H2O + UMP => Phosphate + Uridine | cytosol | 3.1.3.5 | 1580_._168_._peg_._2411 | -
Uridine:phosphate alpha-D-ribosyltransferase | Phosphate + Uridine <=> Uracil + Ribose 1-phosphate | cytosol | 2.4.2.2, 2.4.2.3 | 1580_._168_._peg_._376 | -
Cytidine:orthophosphate alpha-D-ribosyltransferase | Phosphate + Cytidine <=> Cytosine + Ribose 1-phosphate | cytosol | 2.4.2.2 | 1580_._168_._peg_._376 | -
Cytosine aminohydrolase | H2O + H+ + Cytosine => NH3 + Uracil | cytosol | 3.5.4.1 | 1580_._168_._peg_._665 | -
GTP:uridine 5'-phosphotransferase | GTP + Uridine <=> GDP + H+ + UMP | cytosol | 2.7.1.48 | 1580_._168_._peg_._2036 | -
ATP:UMP phosphotransferase | ATP + H+ + UMP <=> ADP + UDP | cytosol | 2.7.4.14, 2.7.4.22, 2.7.4.4 | 1580_._168_._peg_._2192 or 1580_._168_._peg_._1050 | -
ATP:uridine 5'-phosphotransferase | ATP + Uridine <=> ADP + H+ + UMP | cytosol | 2.7.1.48 | 1580_._168_._peg_._2036 | -
ITP:uridine 5'-phosphotransferase | ITP + Uridine <=> H+ + IDP + UMP | cytosol | 2.7.1.48 | 1580_._168_._peg_._2036 | -
ITP:cytidine 5'-phosphotransferase | ITP + Cytidine <=> CMP + H+ + IDP | cytosol | 2.7.1.48 | 1580_._168_._peg_._1917 | -
5,10-Methylenetetrahydrofolate:dUMP C-methyltransferase | 5-10-Methylenetetrahydrofolate + dUMP => dTMP + Dihydrofolate | cytosol | 2.1.1.45 | 1580_._168_._peg_._1908 | -
Thymidylate 5'-phosphohydrolase | H2O + dTMP => Phosphate + Thymidine | cytosol | 3.1.3.35, 3.1.3.5 | 1580_._168_._peg_._2411 | -
ATP:thymidine 5'-phosphotransferase | ATP + Thymidine <=> ADP + H+ + dTMP | cytosol | 2.7.1.21 | 1580_._168_._peg_._1871 | -
ATP:dTMP phosphotransferase | ATP + H+ + dTMP <=> ADP + dTDP | cytosol | 2.7.4.12, 2.7.4.13, 2.7.4.9 | 1580_._168_._peg_._1777 | -
ATP:dTDP phosphotransferase | ATP + dTDP <=> ADP + TTP | cytosol | 2.7.4.6 | 1580_._168_._peg_._2106 | -
ATP:dCMP phosphotransferase | ATP + H+ + dCMP <=> ADP + dCDP | cytosol | 2.7.4.14, 2.7.4.25 | 1580_._168_._peg_._1917 | -
NADPH:oxidized-thioredoxin oxidoreductase | NADPH + H+ + trdox <=> NADP + trdrd | cytosol | 1.6.4.5, 1.8.1.9 | 1580_._168_._peg_._1040 or 1580_._168_._peg_._1612 or 1580_._168_._peg_._1817 | -
2'-Deoxyuridine 5'-diphosphate:oxidized-thioredoxin 2'-oxidoreductase | UDP + trdrd => H2O + dUDP + trdox | cytosol | 1.17.4.1 | 1580_._168_._peg_._1768 and 1580_._168_._peg_._1769 and 1580_._168_._peg_._460 | -
ATP:CDP phosphotransferase | ATP + CDP <=> ADP + CTP | cytosol | 2.7.4.6 | 1580_._168_._peg_._2106 | -
UTP:ammonia ligase(ADP-forming) | ATP + NH3 + UTP <=> ADP + Phosphate + CTP + 2 H+ | cytosol | 6.3.4.2 | 1580_._168_._peg_._692 | -
2'-Deoxycytidine 5'-monophosphate phosphohydrolase | H2O + dCMP => Phosphate + Deoxycytidine | cytosol | 3.1.3.-, 3.1.3.5 | 1580_._168_._peg_._2411 | -
Deoxycytidine aminohydrolase | H2O + H+ + Deoxycytidine => NH3 + Deoxyuridine | cytosol | 3.5.4.14, 3.5.4.5 | 1580_._168_._peg_._2454 or 1580_._168_._peg_._2064 | -
dCMP aminohydrolase | H2O + H+ + dCMP => NH3 + dUMP | cytosol | 3.5.4.12 | 1580_._168_._peg_._2134 | -
Orotidine-5'-phosphate:diphosphate phospho-alpha-D-ribosyl-transferase | PRPP + Orotate => PPi + H+ + Orotidylic acid | cytosol | 2.4.2.10 | 1580_._168_._peg_._1174 | -
orotidine-5'-phosphate carboxy-lyase (UMP-forming) | H+ + Orotidylic acid => CO2 + UMP | cytosol | 4.1.1.23 | 1580_._168_._peg_._1175 | -
2',3'-Cyclic CMP 3'-nucleotidohydrolase | H2O + 2',3'-Cyclic CMP => H+ + 3'-CMP | cytosol | 3.1.4.16 | 1580_._168_._peg_._178 | -
Cytidine-5'-monophosphate phosphohydrolase | H2O + CMP => Phosphate + Cytidine | cytosol | 3.1.3.5, 3.1.3.91 | 1580_._168_._peg_._2411 | -
GTP:cytidine 5'-phosphotransferase | GTP + Cytidine <=> GDP + CMP + H+ | cytosol | 2.7.1.-, 2.7.1.48 | 1580_._168_._peg_._2036 | -
ATP:cytidine 5'-phosphotransferase | ATP + Cytidine <=> ADP + CMP + H+ | cytosol | 2.7.1.-, 2.7.1.213, 2.7.1.48 | 1580_._168_._peg_._2036 | -
UTP:cytidine 5'-phosphotransferase | UTP + Cytidine <=> UDP + CMP + H+ | cytosol | 2.7.1.48 | 1580_._168_._peg_._2036 | -
Cytidine aminohydrolase | H2O + H+ + Cytidine => NH3 + Uridine | cytosol | 3.5.4.5 | 1580_._168_._peg_._2454 or 1580_._168_._peg_._2064 | -
2',3'-Cyclic UMP 3'-nucleotidohydrolase | H2O + 2',3'-Cyclic UMP => H+ + 3'-UMP | cytosol | 3.1.4.16 | 1580_._168_._peg_._178 | -
5-Methylcytosine aminohydrolase | H2O + H+ + 5-Methylcytosine => NH3 + Thymine | cytosol | 3.5.4.1 | 1580_._168_._peg_._665 | -
P1,P4-bis(5'-uridyl)-tetraphosphate uridylohydrolase | H2O + UppppU => UTP + H+ + UMP | cytosol | 3.6.1.17 | 1580_._168_._peg_._2279 | -
UTP:L-glutamine amido-ligase (ADP-forming) | H2O + ATP + L-Glutamine + UTP => ADP + Phosphate + L-Glutamate + CTP + 2 H+ | cytosol | 6.3.4.2 | 1580_._168_._peg_._692 | -
ATP:UDP phosphotransferase | ATP + UDP <=> ADP + UTP | cytosol | 2.7.4.6 | 1580_._168_._peg_._2106 | -
hydrogen-carbonate:L-glutamine amido-ligase (ADP-forming, carbamate-phosphorylating) | H2O + 2 ATP + L-Glutamine + H2CO3 => 2 ADP + Phosphate + L-Glutamate + 2 H+ + Carbamoylphosphate | cytosol | 6.3.5.5 | 1580_._168_._peg_._2263 and 1580_._168_._peg_._2264 | -
Carbamoyl-phosphate:L-aspartate carbamoyltransferase | L-Aspartate + Carbamoylphosphate => Phosphate + H+ + N-Carbamoyl-L-aspartate | cytosol | 2.1.3.2 | 1580_._168_._peg_._539 or 1580_._168_._peg_._886 | -

Subsystem: Pyrimidine metabolism